1,4-dimethylbenzene degradation to 4-methylbenzoate in an organism or community that the file does not name
Subsystem of metacyc_16_0_correct_with_REVERSE (sthiele/pyasp), a genome-scale metabolic model of an organism or community that the file does not name. It holds 3 reactions.
The model file names no subsystems; reactions are grouped by the subsystem or pathway that their identifiers have in BiGG, VMH, KEGG or MetaCyc, so a group may be only a fragment of its pathway.

- H+: H + p-xylene: C8H10 + NADH: C21H27N7O14P2 + oxygen: O2 → 4-methylbenzyl alcohol: C8H10O + NAD+: C21H26N7O14P2 + H2O: H2O in the CCO-CYTOSOL. toluene monooxygenase (pWW0), no gene assigned.
- 4-methylbenzaldehyde: C8H8O + NAD+: C21H26N7O14P2 + H2O: H2O → 4-toluenecarboxylate: C8H7O2 + NADH: C21H27N7O14P2 + 2 H+: H in the CCO-CYTOSOL. Benzaldehyde dehydrogenase, no gene assigned.
- 4-methylbenzyl alcohol: C8H10O + NAD+: C21H26N7O14P2 → H+: H + 4-methylbenzaldehyde: C8H8O + NADH: C21H27N7O14P2 in the CCO-CYTOSOL. 4-Methylbenzyl alcohol:NAD+ oxidoreductase, no gene assigned.